m9-EX_glc__D_e10.0-deletion_CraContext_Model (extrevaro/e-merlin): Nucleotide Salvage Pathway
Organism: Escherichia coli str. K-12 substr. MG1655
96 reactions and 54 genes.
The model file names no subsystems; reactions are grouped by the subsystem or pathway that their identifiers have in BiGG, VMH, KEGG or MetaCyc, so a group may be only a fragment of its pathway.

reaction | equation | compartment | EC | gene rule | PMID
2',3'-cyclic-nucleotide phosphodiesterase (UMP) (periplasm) | 2',3'-Cyclic UMP + H2O → 3 UMP C9H11N2O9P + H+ | periplasm | 3.1.4.16 | cpdB | -
3'-nucleotidase (UMP) (periplasm) | 3 UMP C9H11N2O9P + H2O → Phosphate + Uridine | periplasm | 3.1.3.6 | cpdB | -
2',3'-cyclic-nucleotide phosphodiesterase (CMP) (periplasm) | 2',3'-Cyclic CMP + H2O → 3 CMP C9H12N3O8P + H+ | periplasm | 3.1.4.16 | cpdB | -
3'-nucleotidase (CMP) (periplasm) | 3 CMP C9H12N3O8P + H2O → Cytidine + Phosphate | periplasm | 3.1.3.6 | cpdB | -
2',3'-cyclic-nucleotide phosphodiesterase (AMP) (periplasm) | 2',3'-Cyclic AMP + H2O → 3 AMP C10H12N5O7P + H+ | periplasm | 3.1.4.16 | cpdB | -
3'-nucleotidase (AMP) (periplasm) | 3 AMP C10H12N5O7P + H2O → Adenosine + Phosphate | periplasm | 3.1.3.6 | cpdB | -
2',3'-cyclic-nucleotide phosphodiesterase (GMP) (periplasm) | 2',3'-Cyclic GMP + H2O → Guanosine 3 phosphate C10H12N5O8P + H+ | periplasm | 3.1.4.16 | cpdB | -
3'-nucleotidase (GMP) (periplasm) | Guanosine 3 phosphate C10H12N5O8P + H2O → Guanosine + Phosphate | periplasm | 3.1.3.6 | cpdB | -
Adenylate kinase | AMP C10H12N5O7P + ATP C10H12N5O13P3 ⇌ 2 ADP C10H12N5O10P2 | cytosol | 2.7.4.3 | adk | -
ADPribose diphosphatase | ADPribose C15H21N5O14P2 + H2O → AMP C10H12N5O7P + 2 H+ + Alpha-D-Ribose 5-phosphate | cytosol | 3.6.1.13 | nudF or nudE | -
Cytosine deaminase | Cytosine + H2O + H+ → Ammonium + Uracil | cytosol | 3.5.4.1 | codA | -
Deoxyuridine phosphorylase | Deoxyuridine + Phosphate ⇌ 2-Deoxy-D-ribose 1-phosphate + Uracil | cytosol | 2.4.2.1, 2.4.2.2, 2.4.2.3 | deoA or deoD | -
Purine-nucleoside phosphorylase (Deoxyadenosine) | Deoxyadenosine + Phosphate ⇌ 2-Deoxy-D-ribose 1-phosphate + Adenine | cytosol | 2.4.2.1 | deoD | -
Purine-nucleoside phosphorylase (Deoxyguanosine) | Deoxyguanosine + Phosphate ⇌ 2-Deoxy-D-ribose 1-phosphate + Guanine | cytosol | 2.4.2.1, 2.4.2.4 | xapA or deoD | -
Purine-nucleoside phosphorylase (Deoxyinosine) | Deoxyinosine + Phosphate ⇌ 2-Deoxy-D-ribose 1-phosphate + Hypoxanthine | cytosol | 2.4.2.1, 2.4.2.4 | xapA or deoD | -
Thymidine phosphorylase | Phosphate + Thymidine C10H14N2O5 ⇌ 2-Deoxy-D-ribose 1-phosphate + Thymine C5H6N2O2 | cytosol | 2.4.2.2, 2.4.2.4 | deoA | -
Hypoxanthine phosphoribosyltransferase (Hypoxanthine) | Hypoxanthine + 5-Phospho-alpha-D-ribose 1-diphosphate → IMP C10H11N4O8P + Diphosphate | cytosol | 2.4.2.8 | hpt or gpt | -
5'-nucleotidase (IMP) | H2O + IMP C10H11N4O8P → Inosine + Phosphate | cytosol | 3.1.3.5, 3.1.3.99 | umpG | -
Purine-nucleoside phosphorylase (Inosine) | Inosine + Phosphate ⇌ Hypoxanthine + Alpha-D-Ribose 1-phosphate | cytosol | 2.4.2.1, 2.4.2.15 | xapA or deoD | -
Pyrimidine-nucleoside phosphorylase (uracil) | Phosphate + Uridine ⇌ Alpha-D-Ribose 1-phosphate + Uracil | cytosol | 2.4.2.2, 2.4.2.3 | udp | -
Purine-nucleoside phosphorylase (Adenosine) | Adenosine + Phosphate ⇌ Adenine + Alpha-D-Ribose 1-phosphate | cytosol | 2.4.2.1 | deoD | -
Purine-nucleoside phosphorylase (Guanosine) | Guanosine + Phosphate ⇌ Guanine + Alpha-D-Ribose 1-phosphate | cytosol | 2.4.2.1, 2.4.2.15 | xapA or deoD | -
Guanine phosphoribosyltransferase | Guanine + 5-Phospho-alpha-D-ribose 1-diphosphate → GMP C10H12N5O8P + Diphosphate | cytosol | 2.4.2.22, 2.4.2.7, 2.4.2.8 | hpt or gpt | -
Guanylate kinase (GMP:ATP) | ATP C10H12N5O13P3 + GMP C10H12N5O8P ⇌ ADP C10H12N5O10P2 + GDP C10H12N5O11P2 | cytosol | 2.7.4.8 | gmk | -
5'-nucleotidase (GMP) | GMP C10H12N5O8P + H2O → Guanosine + Phosphate | cytosol | 3.1.3.5 | umpG | -
Purine-nucleoside phosphorylase (Xanthosine) | Phosphate + Xanthosine ⇌ Alpha-D-Ribose 1-phosphate + Xanthine | cytosol | 2.4.2.-, 2.4.2.1 | xapA | -
Xanthine phosphoribosyltransferase | 5-Phospho-alpha-D-ribose 1-diphosphate + Xanthine → Diphosphate + Xanthosine 5'-phosphate | cytosol | 2.4.2.22, 2.4.2.8 | gpt | -
5'-nucleotidase (XMP) | H2O + Xanthosine 5'-phosphate → Phosphate + Xanthosine | cytosol | 3.1.3.5 | umpG | -
Uracil phosphoribosyltransferase | 5-Phospho-alpha-D-ribose 1-diphosphate + Uracil → Diphosphate + UMP C9H11N2O9P | cytosol | 2.4.2.9 | upp | -
5'-nucleotidase (UMP) | H2O + UMP C9H11N2O9P → Phosphate + Uridine | cytosol | 3.1.3.5 | umpG or yjjG | -
UMP kinase | ATP C10H12N5O13P3 + UMP C9H11N2O9P ⇌ ADP C10H12N5O10P2 + UDP C9H11N2O12P2 | cytosol | 2.7.4.14, 2.7.4.22, 2.7.4.4 | pyrH or cmk | -
Nucleoside-diphosphate kinase (ATP:UDP) | ATP C10H12N5O13P3 + UDP C9H11N2O12P2 ⇌ ADP C10H12N5O10P2 + UTP C9H11N2O15P3 | cytosol | 2.7.4.6 | adk or ndk | -
Ribonucleoside-diphosphate reductase (UDP) | Reduced thioredoxin + UDP C9H11N2O12P2 → DUDP C9H11N2O11P2 + H2O + Oxidized thioredoxin | cytosol | 1.17.4.1 | (nrdA and nrdB and trxC) or (nrdA and nrdB and trxA) | -
Nucleoside-diphosphate kinase (ATP:dUDP) | ATP C10H12N5O13P3 + DUDP C9H11N2O11P2 ⇌ ADP C10H12N5O10P2 + DUTP C9H11N2O14P3 | cytosol | 2.7.4.6 | adk or ndk | -
DUTP diphosphatase | DUTP C9H11N2O14P3 + H2O → DUMP C9H11N2O8P + H+ + Diphosphate | cytosol | 3.6.1.-, 3.6.1.23, 3.6.1.9 | nudI or dut | -
5'-nucleotidase (dUMP) | DUMP C9H11N2O8P + H2O → Deoxyuridine + Phosphate | cytosol | 3.1.3.5, 3.1.3.89 | yfbR or umpG or yjjG | -
Deoxyuridine kinase (ATP:Deoxyuridine) | ATP C10H12N5O13P3 + Deoxyuridine → ADP C10H12N5O10P2 + DUMP C9H11N2O8P + H+ | cytosol | 2.7.1.145, 2.7.1.21 | tdk | -
Thymidylate synthase | DUMP C9H11N2O8P + 5,10-Methylenetetrahydrofolate → 7,8-Dihydrofolate + DTMP C10H13N2O8P | cytosol | 2.1.1.45 | thyA | -
DTMP kinase | ATP C10H12N5O13P3 + DTMP C10H13N2O8P ⇌ ADP C10H12N5O10P2 + DTDP C10H13N2O11P2 | cytosol | 2.7.4.12, 2.7.4.13, 2.7.4.9 | tmk | -
Nucleoside-diphosphate kinase (ATP:dTDP) | ATP C10H12N5O13P3 + DTDP C10H13N2O11P2 ⇌ ADP C10H12N5O10P2 + DTTP C10H13N2O14P3 | cytosol | 2.7.4.6 | adk or ndk | -
5'-nucleotidase (dTMP) | DTMP C10H13N2O8P + H2O → Phosphate + Thymidine C10H14N2O5 | cytosol | 3.1.3.35, 3.1.3.5, 3.1.3.89 | yfbR or umpG or yjjG | -
Thymidine kinase (ATP:thymidine) | ATP C10H12N5O13P3 + Thymidine C10H14N2O5 → ADP C10H12N5O10P2 + DTMP C10H13N2O8P + H+ | cytosol | 2.7.1.145, 2.7.1.21 | tdk | -
Ribonucleoside-diphosphate reductase (UDP) (glutaredoxin) | Glutaredoxin (reduced) + UDP C9H11N2O12P2 → DUDP C9H11N2O11P2 + Glutaredoxin (oxidized) + H2O | cytosol | - | (grxA and nrdE and nrdF) or (grxB and nrdE and nrdF) or (grxD and nrdE and nrdF) or (nrdE and nrdF and grxC) | -
Nicotinate-nucleotide adenylyltransferase | ATP C10H12N5O13P3 + H+ + Nicotinate D-ribonucleotide ⇌ Deamino-NAD+ + Diphosphate | cytosol | 2.7.7.1, 2.7.7.18 | nadD | -
Nucleoside-diphosphate kinase (ATP:GDP) | ATP C10H12N5O13P3 + GDP C10H12N5O11P2 ⇌ ADP C10H12N5O10P2 + GTP C10H12N5O14P3 | cytosol | 2.7.4.6 | adk or ndk | -
5'-nucleotidase (XMP) | H2O + Xanthosine 5'-phosphate → Phosphate + Xanthosine | periplasm | 3.1.3.5 | ushA or aphA | -
5'-nucleotidase (IMP) | H2O + IMP C10H11N4O8P → Inosine + Phosphate | periplasm | 3.1.3.5, 3.1.3.99 | ushA or aphA | -
5'-nucleotidase (dIMP) | DIMP C10H12N4O7P + H2O → Deoxyinosine + Phosphate | cytosol | - | yfbR or umpG | -
5'-nucleotidase (dIMP) (periplasm) | DIMP C10H12N4O7P + H2O → Deoxyinosine + Phosphate | periplasm | - | ushA or aphA | -
5'-nucleotidase (dUMP) | DUMP C9H11N2O8P + H2O → Deoxyuridine + Phosphate | periplasm | 3.1.3.5, 3.1.3.89 | ushA or aphA | -
5'-nucleotidase (UMP) | H2O + UMP C9H11N2O9P → Phosphate + Uridine | periplasm | 3.1.3.5 | ushA or aphA | -
5'-nucleotidase (dCMP) | DCMP C9H12N3O7P + H2O → Deoxycytidine + Phosphate | periplasm | 3.1.3.5, 3.1.3.89 | ushA or aphA | -
5'-nucleotidase (CMP) | CMP C9H12N3O8P + H2O → Cytidine + Phosphate | periplasm | 3.1.3.5, 3.1.3.91 | ushA or aphA | -
5'-nucleotidase (GMP) | GMP C10H12N5O8P + H2O → Guanosine + Phosphate | periplasm | 3.1.3.5 | ushA or aphA | -
Nucleoside-triphosphatase (ITP) | H2O + ITP C10H11N4O14P3 → H+ + IDP C10H11N4O11P2 + Phosphate | cytosol | 3.6.1, 3.6.1.5 | rsgA or yjjX | -
5'-nucleotidase (dTMP) | DTMP C10H13N2O8P + H2O → Phosphate + Thymidine C10H14N2O5 | periplasm | 3.1.3.35, 3.1.3.5, 3.1.3.89 | ushA or aphA | -
Nucleoside-triphosphatase (dITP) | DITP(4-) + H2O → DIDP; 2'-deoxyinosine-5'-diphosphate(3-) + H+ + Phosphate | cytosol | - | yjjX | -
Nucleoside-triphosphatase (XTP) | H2O + XTP → H+ + Phosphate + XDP | cytosol | 3.6.1 | yjjX | -
5'-nucleotidase (dAMP) | DAMP C10H12N5O6P + H2O → Deoxyadenosine + Phosphate | periplasm | 3.1.3.5, 3.1.3.89 | ushA or aphA | -
5'-nucleotidase (AMP) | AMP C10H12N5O7P + H2O → Adenosine + Phosphate | cytosol | 3.1.3.5 | umpG | -
Adenosine kinase | Adenosine + ATP C10H12N5O13P3 → ADP C10H12N5O10P2 + AMP C10H12N5O7P + H+ | cytosol | 2.7.1.20, 2.7.1.74 | adk | -
Nucleoside-triphosphatase (GTP) | GTP C10H12N5O14P3 + H2O → GDP C10H12N5O11P2 + H+ + Phosphate | cytosol | 3.6.1.15, 3.6.1.5, 3.6.5.1 | rsgA | -
Nucleoside-triphosphatase (GTP) (periplasm) | GTP C10H12N5O14P3 + H2O → GDP C10H12N5O11P2 + H+ + Phosphate | periplasm | 3.6.1.15, 3.6.1.5, 3.6.5.1 | appA | -
5'-nucleotidase (AMP) | AMP C10H12N5O7P + H2O → Adenosine + Phosphate | periplasm | 3.1.3.5 | ushA or aphA | -
5'-nucleotidase (dGMP) | DGMP C10H12N5O7P + H2O → Deoxyguanosine + Phosphate | cytosol | 3.1.3.5, 3.1.3.89 | yfbR or umpG | -
5'-nucleotidase (dGMP) | DGMP C10H12N5O7P + H2O → Deoxyguanosine + Phosphate | periplasm | 3.1.3.5, 3.1.3.89 | ushA or aphA | -
Nucleoside triphosphate tripolyhydrolase | GTP C10H12N5O14P3 + H2O → Guanosine + Inorganic triphosphate | cytosol | - | dgt | -
Peroxyureidoacrylate hydrolase | H2O + Ureidoacrylate peracid → Carbamate + H+ + Peroxyaminoacrylate | cytosol | 3.5.1.110 | rutB | -
Peroxyaminoacrylate reductase | Nicotinamide adenine dinucleotide - reduced + Peroxyaminoacrylate → 3-Aminoacrylate + H2O + Nicotinamide adenine dinucleotide | cytosol | - | rutC | -
3-aminoacrylate hydrolase | 3-Aminoacrylate + H2O + H+ → Malonate semialdehyde + Ammonium | cytosol | 3.5.1.- | rutD | -
Ribonucleoside-diphosphate reductase (ADP) (glutaredoxin) | ADP C10H12N5O10P2 + Glutaredoxin (reduced) → DADP C10H12N5O9P2 + Glutaredoxin (oxidized) + H2O | cytosol | - | (grxA and nrdE and nrdF) or (grxB and nrdE and nrdF) or (grxD and nrdE and nrdF) or (nrdE and nrdF and grxC) | -
Deoxyadenylate kinase | ATP C10H12N5O13P3 + DAMP C10H12N5O6P ⇌ ADP C10H12N5O10P2 + DADP C10H12N5O9P2 | cytosol | 2.7.4.11, 2.7.4.13, 2.7.4.3 | adk | -
Nucleoside-diphosphate kinase (ATP:dADP) | ATP C10H12N5O13P3 + DADP C10H12N5O9P2 ⇌ ADP C10H12N5O10P2 + DATP C10H12N5O12P3 | cytosol | 2.7.4.6 | adk or ndk | -
Nucleoside triphosphate pyrophosphorylase (datp) | DATP C10H12N5O12P3 + H2O → DAMP C10H12N5O6P + H+ + Diphosphate | cytosol | 3.6.1.19, 3.6.1.9 | nudB or mazG | -
5'-nucleotidase (dAMP) | DAMP C10H12N5O6P + H2O → Deoxyadenosine + Phosphate | cytosol | 3.1.3.5, 3.1.3.89 | yfbR or umpG | -
Ribonucleoside-diphosphate reductase (GDP) | GDP C10H12N5O11P2 + Reduced thioredoxin → DGDP C10H12N5O10P2 + H2O + Oxidized thioredoxin | cytosol | 1.17.4.1 | (nrdA and nrdB and trxC) or (nrdA and nrdB and trxA) | -
Nucleoside-diphosphate kinase (ATP:dGDP) | ATP C10H12N5O13P3 + DGDP C10H12N5O10P2 ⇌ ADP C10H12N5O10P2 + DGTP C10H12N5O13P3 | cytosol | 2.7.4.6 | adk or ndk | -
Nucleoside triphosphate tripolyhydrolase | DGTP C10H12N5O13P3 + H2O → Deoxyguanosine + Inorganic triphosphate | cytosol | 3.1.5.1 | dgt | -
Ribonucleoside-diphosphate reductase (GDP) (glutaredoxin) | GDP C10H12N5O11P2 + Glutaredoxin (reduced) → DGDP C10H12N5O10P2 + Glutaredoxin (oxidized) + H2O | cytosol | - | (grxA and nrdE and nrdF) or (grxB and nrdE and nrdF) or (grxD and nrdE and nrdF) or (nrdE and nrdF and grxC) | -
Ribonucleoside-triphosphate reductase (ATP) (flavodoxin) | ATP C10H12N5O13P3 + 2 Flavodoxin reduced + 2 H+ → DATP C10H12N5O12P3 + 2 Flavodoxin semi oxidized + H2O | cytosol | - | (fldA and nrdD) or (fldB and nrdD) or (fldA and fpr and nrdG and nrdD) or (fldB and fpr and nrdG and nrdD) | -
Ribonucleoside-triphosphate reductase (GTP) (flavodoxin) | 2 Flavodoxin reduced + GTP C10H12N5O14P3 + 2 H+ → DGTP C10H12N5O13P3 + 2 Flavodoxin semi oxidized + H2O | cytosol | - | (fldA and nrdD) or (fldB and nrdD) or (fldA and fpr and nrdG and nrdD) or (fldB and fpr and nrdG and nrdD) | -
Cytidine deaminase | Cytidine + H2O + H+ → Ammonium + Uridine | cytosol | 3.5.4.5 | cdd | -
Cytidylate kinase (CMP) | ATP C10H12N5O13P3 + CMP C9H12N3O8P ⇌ ADP C10H12N5O10P2 + CDP C9H12N3O11P2 | cytosol | 2.7.4.14, 2.7.4.25 | cmk | -
Nucleoside-diphosphate kinase (ATP:CDP) | ATP C10H12N5O13P3 + CDP C9H12N3O11P2 ⇌ ADP C10H12N5O10P2 + CTP C9H12N3O14P3 | cytosol | 2.7.4.6 | adk or ndk | -
Nucleoside-triphosphatase (CTP) | CTP C9H12N3O14P3 + H2O → CDP C9H12N3O11P2 + H+ + Phosphate | cytosol | 3.6.1.15, 3.6.1.5 | rsgA | -
Ribonucleoside-diphosphate reductase (CDP) | CDP C9H12N3O11P2 + Reduced thioredoxin → DCDP C9H12N3O10P2 + H2O + Oxidized thioredoxin | cytosol | 1.17.4.1 | (nrdA and nrdB and trxC) or (nrdA and nrdB and trxA) | -
Cytidylate kinase (dCMP) | ATP C10H12N5O13P3 + DCMP C9H12N3O7P ⇌ ADP C10H12N5O10P2 + DCDP C9H12N3O10P2 | cytosol | 2.7.4.13, 2.7.4.14, 2.7.4.25 | cmk | -
Nucleoside-diphosphate kinase (ATP:dCDP) | ATP C10H12N5O13P3 + DCDP C9H12N3O10P2 ⇌ ADP C10H12N5O10P2 + DCTP C9H12N3O13P3 | cytosol | 2.7.4.6 | adk or ndk | -
DCTP deaminase | DCTP C9H12N3O13P3 + H2O + H+ → DUTP C9H11N2O14P3 + Ammonium | cytosol | 3.5.4.13 | dcd | -
Nucleoside triphosphate pyrophosphorylase (dctp) | DCTP C9H12N3O13P3 + H2O → DCMP C9H12N3O7P + H+ + Diphosphate | cytosol | 3.6.1.12, 3.6.1.65, 3.6.1.9 | nudG or nudI or mazG | -
5'-nucleotidase (dCMP) | DCMP C9H12N3O7P + H2O → Deoxycytidine + Phosphate | cytosol | 3.1.3.5, 3.1.3.89 | yfbR or umpG | -
Deoxycytidine deaminase | Deoxycytidine + H2O + H+ → Deoxyuridine + Ammonium | cytosol | 3.5.4.5 | cdd | -
Ribonucleoside-diphosphate reductase (CDP) (glutaredoxin) | CDP C9H12N3O11P2 + Glutaredoxin (reduced) → DCDP C9H12N3O10P2 + Glutaredoxin (oxidized) + H2O | cytosol | - | (grxA and nrdE and nrdF) or (grxB and nrdE and nrdF) or (grxD and nrdE and nrdF) or (nrdE and nrdF and grxC) | -
Nucleoside triphosphate pyrophosphorylase (ctp) | CTP C9H12N3O14P3 + H2O → CMP C9H12N3O8P + H+ + Diphosphate | cytosol | 3.6.1.65, 3.6.1.8, 3.6.1.9 | nudG or mazG | -
5'-nucleotidase (CMP) | CMP C9H12N3O8P + H2O → Cytidine + Phosphate | cytosol | 3.1.3.5, 3.1.3.91 | umpG | -
Ribonucleoside-triphosphate reductase (CTP) (flavodoxin) | CTP C9H12N3O14P3 + 2 Flavodoxin reduced + 2 H+ → DCTP C9H12N3O13P3 + 2 Flavodoxin semi oxidized + H2O | cytosol | - | (fldA and nrdD) or (fldB and nrdD) or (fldA and fpr and nrdG and nrdD) or (fldB and fpr and nrdG and nrdD) | -